Arginine and proline metabolism - Histophilus somni 129PT
KEGG pathway hso00330
Organism: Histophilus somni 129PT (Prokaryotes > Bacteria > other Gammaproteobacteria > Histophilus)
The steps and any description are KEGG's general ones. This genome's genes are matched to them by orthology.
Class: Metabolism > Amino acid metabolism

[Proline biosynthesis, glutamate => proline (module M00015, complete in this genome)]
Step 1: L-Glutamate => L-Glutamyl 5-phosphate. ATP + L-Glutamate <=> ADP + L-Glutamyl 5-phosphate (R00239, EC 2.7.2.11). Catalysed by glutamate 5-kinase: proB (HS_0192).
Step 2: L-Glutamyl 5-phosphate => L-Glutamate 5-semialdehyde. L-Glutamate 5-semialdehyde + Orthophosphate + NADP+ <=> L-Glutamyl 5-phosphate + NADPH + H+ (R03313, EC 1.2.1.41). Catalysed by glutamate-5-semialdehyde dehydrogenase: proA (HS_0408).
Step 3: L-Glutamate 5-semialdehyde <=> (S)-1-Pyrroline-5-carboxylate. L-Glutamate 5-semialdehyde <=> (S)-1-Pyrroline-5-carboxylate + H2O (R03314). Non-enzymatic.
Step 4: (S)-1-Pyrroline-5-carboxylate <=> L-Proline. L-Proline + NADP+ <=> (S)-1-Pyrroline-5-carboxylate + NADPH + H+ (R01251, EC 1.5.1.2). Catalysed by pyrroline-5-carboxylate reductase: proC (HS_1285).

[Further reactions]
* (S)-1-Pyrroline-5-carboxylate <=> L-Proline. L-Proline + NAD+ <=> (S)-1-Pyrroline-5-carboxylate + NADH + H+ (R01248, EC 1.5.1.2). Catalysed by pyrroline-5-carboxylate reductase: proC.
* L-Ornithine => Putrescine. L-Ornithine <=> Putrescine + CO2 (R00670, EC 4.1.1.17). Catalysed by ornithine decarboxylase: speF (HS_1573).
* L-1-Pyrroline-3-hydroxy-5-carboxylate => Hydroxyproline. Hydroxyproline + NAD+ <=> L-1-Pyrroline-3-hydroxy-5-carboxylate + NADH + H+ (R03291, EC 1.5.1.2). Catalysed by pyrroline-5-carboxylate reductase: proC.
* L-1-Pyrroline-3-hydroxy-5-carboxylate => Hydroxyproline. Hydroxyproline + NADP+ <=> L-1-Pyrroline-3-hydroxy-5-carboxylate + NADPH + H+ (R03293, EC 1.5.1.2). Catalysed by pyrroline-5-carboxylate reductase: proC.
* L-erythro-4-Hydroxyglutamate => (4R)-4-Hydroxy-2-oxoglutarate. L-erythro-4-Hydroxyglutamate + 2-Oxoglutarate <=> (4R)-4-Hydroxy-2-oxoglutarate + L-Glutamate (R05052, EC 2.6.1.1). Catalysed by aspartate aminotransferase: aspC (HS_0838).

[Other genes on the map]
* eda (HS_1603): keto-hydroxyglutarate-aldolase/keto-deoxy-phosphogluconate aldolase [K01625; EC 4.1.2.14, 4.1.3.42]
* oadA (HS_0202): oxaloacetate decarboxylase [K01571; EC 7.2.4.2]
* oadB (HS_0203): oxaloacetate decarboxylase subunit beta [K01572, K20509; EC 7.2.4.1]
* oadG (HS_0201): oxaloacetate decarboxylase subunit gamma [K01573]
* argG (HS_1362): argininosuccinate synthase [K01940; EC 6.3.4.5]
* argH (HS_0692): argininosuccinate lyase [K01755; EC 4.3.2.1]
* glnA (HS_0418): L-glutamine synthetase [K01915; EC 6.3.1.2]
* gdhA (HS_1339): glutamate dehydrogenase [K00262; EC 1.4.1.4]

[Modules complete in this genome]
* Proline biosynthesis, glutamate => proline (M00015)
